AGORA2 Escherichia coli O157 H7 str 1044: Drug metabolism (part 2 of 2)
Organism: Escherichia coli O157 H7 str 1044
181 reactions and 5 genes.

93. M2 Glucuronide beta-glucuronidase (GMFL_MII_GLC_GLCAASE)
   M2 Glucuronide + H2O => D-glucuronate + Gemfibrozil M2 (Benzyl Alcohol Metabolite) + H+  (cytosol)
   Genes: 997824.3.2948_56.peg or 997824.3.2949_56.peg

94. M1 Glucuronide beta-glucuronidase (GMFL_MI_GLC_GLCAASE)
   M1 Glucuronide + H2O => D-glucuronate + Gemfibrozil M1 (4-Ring Hydroxylated Metabolite) + H+  (cytosol)
   Genes: 997824.3.2948_56.peg or 997824.3.2949_56.peg

95. glucuronide-thiomethyl-acetaminophen conjugate beta-glucuronidase (GTACMP_GLCAASE)
   glucuronide-thiomethyl-acetaminophen conjugate + H2O => D-glucuronate + thiomethyl-conjugate-acetaminophen  (cytosol)
   Genes: 997824.3.2948_56.peg or 997824.3.2949_56.peg

96. H+/K+ Gastric/Non-Gastric P-ATPase And ABC ATPase, periplasmatic (HKtpp), EC 3.6.3.10, 3.6.3.12
   ATP [cytosol] + H2O [cytosol] + potassium [periplasm] => ADP [cytosol] + H+ [periplasm] + potassium [cytosol] + phosphate [cytosol]

97. Hesperetin 3 7-Diglucuronide beta-glucuronidase (HST_37_DIGLC_GLCAASE)
   H2O + Hesperetin 3,7-Diglucuronide => D-glucuronate + Hesperetin 7-O-Glucuronide (Aglycone Of Hesperidin)  (cytosol)
   Genes: 997824.3.2948_56.peg or 997824.3.2949_56.peg

98. Hesperetin 7-O-Glucuronide (Aglycone Of Hesperidin) beta-glucuronidase (HST_7_GLC_GLCAASE)
   H2O + Hesperetin 7-O-Glucuronide (Aglycone Of Hesperidin) => D-glucuronate + Hesperetin  (cytosol)
   Genes: 997824.3.2948_56.peg or 997824.3.2949_56.peg

99. Hesperetin 3 7-Diglucuronide beta-glucuronidase (HST_37_DIGLC_GLCAASE2)
   H2O + Hesperetin 3,7-Diglucuronide => D-glucuronate + Hesperetin 3-O-Glucuronide (Aglycone Of Hesperidin)  (cytosol)
   Genes: 997824.3.2948_56.peg or 997824.3.2949_56.peg

100. Hesperetin 3-O-Glucuronide (Aglycone Of Hesperidin) beta-glucuronidase (HST_3_GLC_GLCAASE)
   H2O + Hesperetin 3-O-Glucuronide (Aglycone Of Hesperidin) => D-glucuronate + Hesperetin  (cytosol)
   Genes: 997824.3.2948_56.peg or 997824.3.2949_56.peg

101. Hesperetin 3-O-Glucuronide 7-Sulfate beta-glucuronidase (HST_3GLC_7S_GLCAASE)
   H2O + Hesperetin 3-O-Glucuronide 7-Sulfate => D-glucuronate + H+ + Hesperetin 7-O-Sulfate  (cytosol)
   Genes: 997824.3.2948_56.peg or 997824.3.2949_56.peg

102. Hesperetin 7-O-Glucuronide 3-Sulfate beta-glucuronidase (HST_7GLC_3S_GLCAASE)
   H2O + Hesperetin 7-O-Glucuronide 3-Sulfate => D-glucuronate + H+ + Hesperetin 3-O-Sulfate  (cytosol)
   Genes: 997824.3.2948_56.peg or 997824.3.2949_56.peg

103. ibuprofen acyl glucuronide beta-glucuronidase (IBUPGLUC_GLCAASE)
   H2O + ibuprofen acyl glucuronide => D-glucuronate + H+ + ibuprofen-S  (cytosol)
   Genes: 997824.3.2948_56.peg or 997824.3.2949_56.peg

104. Indomethacin Glucuronide beta-glucuronidase (IMN_GLC_GLCAASE)
   H2O + Indomethacin Glucuronide => D-glucuronate + H+ + Indomethacin  (cytosol)
   Genes: 997824.3.2948_56.peg or 997824.3.2949_56.peg

105. Indanyl Glucuronide M1 beta-glucuronidase (INV_M1_GLCAASE)
   H2O + Indanyl Glucuronide M1 => D-glucuronate + H+ + Indinavir  (cytosol)
   Genes: 997824.3.2948_56.peg or 997824.3.2949_56.peg

106. 5-aminosalicylic acid acetylation (ISNZDAc)
   Acetyl-CoA + Isoniazid <=> N-Acetylisoniazid + CoA  (cytosol)
   Genes: 997824.3.3920_48.peg or 997824.3.3921_48.peg

107. Isosorbide 5-Mononitrate 2-Beta-D-Glucuronide beta-glucuronidase (ISOSORBIDE_5MN_GLC_GLCAASE)
   H2O + Isosorbide 5-Mononitrate 2-Beta-D-Glucuronide => D-glucuronate + Isosorbide 5-Mononitrate  (cytosol)
   Genes: 997824.3.2948_56.peg or 997824.3.2949_56.peg

108. Ketoprofen Glucuronide beta-glucuronidase (KPROFEN_GLC_GLCAASE)
   H2O + Ketoprofen Glucuronide => D-glucuronate + H+ + Ketoprofen (2-(3-Benzoylphenyl)Propionic Acid)  (cytosol)
   Genes: 997824.3.2948_56.peg or 997824.3.2949_56.peg

109. Losartan-N1-glucuronide beta-glucuronidase (LSTN1GLUC_GLCAASE)
   H2O + Losartan-N1-glucuronide => D-glucuronate + H+ + Losartan  (cytosol)
   Genes: 997824.3.2948_56.peg or 997824.3.2949_56.peg

110. Losartan-M4 (glucuronide derivative) beta-glucuronidase (LSTNM4_GLCAASE)
   H2O + Losartan-M4 (glucuronide derivative) => D-glucuronate + H+ + Losartan-E3174/ losartan-M6  (cytosol)
   Genes: 997824.3.2948_56.peg or 997824.3.2949_56.peg

111. Losartan-N2-glucuronide / Losartan-M7 beta-glucuronidase (LSTNM7_GLCAASE)
   H2O + Losartan-N2-glucuronide / Losartan-M7 => D-glucuronate + H+ + Losartan  (cytosol)
   Genes: 997824.3.2948_56.peg or 997824.3.2949_56.peg

112. Midazolam-glucuronide beta-glucuronidase (MDZGLC_GLCAASE)
   H2O + Midazolam-Glucuronide => D-glucuronate + H+ + Midazolam  (cytosol)
   Genes: 997824.3.2948_56.peg or 997824.3.2949_56.peg

113. Midazolam Glucuronide beta-glucuronidase (MDZ_GLC_GLCAASE)
   H2O + Midazolam Glucuronide => D-glucuronate + Midazolam  (cytosol)
   Genes: 997824.3.2948_56.peg or 997824.3.2949_56.peg

114. Misonidazole Glucuronide beta-glucuronidase (MISO_GLC_GLCAASE)
   H2O + Misonidazole Glucuronide => D-glucuronate + Misonidazole  (cytosol)
   Genes: 997824.3.2948_56.peg or 997824.3.2949_56.peg

115. Morphine 3-Glucuronide beta-glucuronidase (MRPHN_3GLC_GLCAASE)
   H2O + Morphine 3-Glucuronide => D-glucuronate + H+ + Morphine  (cytosol)
   Genes: 997824.3.2948_56.peg or 997824.3.2949_56.peg

116. Morphine 6-Glucuronide beta-glucuronidase (MRPHN_6GLC_GLCAASE)
   H2O + Morphine 6-Glucuronide => D-glucuronate + H+ + Morphine  (cytosol)
   Genes: 997824.3.2948_56.peg or 997824.3.2949_56.peg

117. Metronidazole Beta-D-Glucuronide beta-glucuronidase (MTZ_GLC_GLCAASE)
   H2O + Metronidazole Beta-D-Glucuronide => D-glucuronate + Metronidazole  (cytosol)
   Genes: 997824.3.2948_56.peg or 997824.3.2949_56.peg

118. Nisoldipine (M5) Glucuronide beta-glucuronidase (NSLDP_M5_GLC_GLCAASE)
   H2O + Nisoldipine (M5) Glucuronide => D-glucuronate + H+ + Nisoldipine (M5)  (cytosol)
   Genes: 997824.3.2948_56.peg or 997824.3.2949_56.peg

119. Norverapamil Glucuronide beta-glucuronidase (NVERP_GLC_GLCAASE)
   H2O + H+ + Norverapamil Glucuronide => D-glucuronate + Norverapamil  (cytosol)
   Genes: 997824.3.2948_56.peg or 997824.3.2949_56.peg

120. beta-glucuronidase reaction product export Norverapamil, periplasmatic (NVERPtepp)
   Norverapamil [cytosol] => Norverapamil [periplasm]

121. Nitrazepam Microbiota nitroreduction, periplasmatic (NZP_NRepp)
   3 H+ [periplasm] + 3 NADPH [cytosol] + Nitrazepam, Benzalin, Neozepam [periplasm] <=> 7-Amino Nitrozepam [periplasm] + 2 H2O [periplasm] + 3 NADP+ [cytosol]

122. N-Hydroxylated Phenacetin Glucuronide beta-glucuronidase (N_OH_PHTN_GLC_GLCAASE)
   N-Hydroxylated Phenacetin Glucuronide + H2O => N-Hydroxylated Phenacetin + D-glucuronate  (cytosol)
   Genes: 997824.3.2948_56.peg or 997824.3.2949_56.peg

123. O-Desmethylepigalantamine Glucuronide beta-glucuronidase (ODSM_EGLTMN_GLC_GLCAASE)
   H2O + O-Desmethylepigalantamine Glucuronide => D-glucuronate + O-Desmethylepigalantamine  (cytosol)
   Genes: 997824.3.2948_56.peg or 997824.3.2949_56.peg

124. O-Desmethylgalantamine Glucuronide beta-glucuronidase (ODSM_GLTMN_GLC_GLCAASE)
   H2O + O-Desmethylgalantamine Glucuronide => D-glucuronate + O-Desmethylgalantamine  (cytosol)
   Genes: 997824.3.2948_56.peg or 997824.3.2949_56.peg

125. Etravarine Monohydroxylated Glucuronide (M7) beta-glucuronidase (OH_ETR_GLC_GLCAASE)
   H2O + Etravarine Monohydroxylated Glucuronide (M7) => D-glucuronate + H+ + Etravarine Monohydroxylated (M1, M2, M3)  (cytosol)
   Genes: 997824.3.2948_56.peg or 997824.3.2949_56.peg

126. Phenobarbital O-Glucuronide beta-glucuronidase (OH_PBL_GLC_GLCAASE)
   H2O + Phenobarbital O-Glucuronide => D-glucuronate + P-Hydroxyphenobarbital  (cytosol)
   Genes: 997824.3.2948_56.peg or 997824.3.2949_56.peg

127. 3-(3-Hydroxyphenyl)Propionate Glucuronide beta-glucuronidase (PHPPA_GLC_GLCAASE)
   H2O + 3-(3-Hydroxyphenyl)Propionate Glucuronide => D-glucuronate + p-hydroxyphenylpropionic acid  (cytosol)
   Genes: 997824.3.2948_56.peg or 997824.3.2949_56.peg

128. Phenacetin Glucuronide beta-glucuronidase (PHTN_GLC_GLCAASE)
   H2O + Phenacetin Glucuronide => N-Hydroxylated Phenacetin + D-glucuronate  (cytosol)
   Genes: 997824.3.2948_56.peg or 997824.3.2949_56.peg

129. Probenecid Acyl Beta-D-Glucuronide beta-glucuronidase (PROB_GLC_GLCAASE)
   H2O + Probenecid Acyl Beta-D-Glucuronide => D-glucuronate + H+ + Probenecid  (cytosol)
   Genes: 997824.3.2948_56.peg or 997824.3.2949_56.peg

130. Prontosil Glucuronide beta-glucuronidase (PRONT_GLC_GLCAASE)
   H2O + Prontosil Glucuronide => D-glucuronate + Prontosil  (cytosol)
   Genes: 997824.3.2948_56.peg or 997824.3.2949_56.peg

131. Propranolol Glucuronide beta-glucuronidase (PROPL_GLC_GLCAASE)
   H2O + Propranolol Glucuronide => D-glucuronate + Propranolol  (cytosol)
   Genes: 997824.3.2948_56.peg or 997824.3.2949_56.peg

132. Paroxetine Mii Glucuronide beta-glucuronidase (PRX_MII_GLC_GLCAASE)
   H2O + Paroxetine Mii Glucuronide => D-glucuronate + H+ + Paroxetine Mii  (cytosol)
   Genes: 997824.3.2948_56.peg or 997824.3.2949_56.peg

133. Paroxetine Mi Glucuronide beta-glucuronidase (PRX_MI_GLC_GLCAASE)
   H2O + Paroxetine Mi Glucuronide => D-glucuronate + H+ + Paroxetine Mi  (cytosol)
   Genes: 997824.3.2948_56.peg or 997824.3.2949_56.peg

134. pitavastatin-glucuronide beta-glucuronidase (PTVSTGLUC_GLCAASE)
   2 H2O + pitavastatin-glucuronide => 2 D-glucuronate + 2 H+ + pitavastatin  (cytosol)
   Genes: 997824.3.2948_56.peg or 997824.3.2949_56.peg

135. pravastatin glucuronide beta-glucuronidase (PVSGLUC_GLCAASE)
   H2O + pravastatin glucuronide => D-glucuronate + pravastatin  (cytosol)
   Genes: 997824.3.2948_56.peg or 997824.3.2949_56.peg

136. Lactam N-Glucuronide Of R406 beta-glucuronidase (R406_GLC_GLCAASE)
   H2O + Lactam N-Glucuronide Of R406 => D-glucuronate + H+ + R406  (cytosol)
   Genes: 997824.3.2948_56.peg or 997824.3.2949_56.peg

137. Glucuronide R529 beta-glucuronidase (R529_GLC_GLCAASE)
   H2O + Glucuronide R529 => D-glucuronate + H+ + R529  (cytosol)
   Genes: 997824.3.2948_56.peg or 997824.3.2949_56.peg

138. Regorafenib-glucuronide beta-glucuronidase (REGFNB_GLC_GLCAASE)
   H2O + regorafenib-N-ß-glucuronide => D-glucuronate + H+ + Regorafenib  (cytosol)
   Genes: 997824.3.2948_56.peg or 997824.3.2949_56.peg

139. Repaglinide Acyl-Beta-D-Glucuronide beta-glucuronidase (REP_GLC_GLCAASE)
   H2O + Repaglinide Acyl-Beta-D-Glucuronide => D-glucuronate + H+ + Repaglinide  (cytosol)
   Genes: 997824.3.2948_56.peg or 997824.3.2949_56.peg

140. SKF 104557 Carbamyl Glucuronide beta-glucuronidase (RPN_104557_CB_GLC_GLCAASE)
   H2O + SKF 104557 Carbamyl Glucuronide => CO2 + D-glucuronate + H+ + SKF 104557 (N-Despropyl Ropinirole)  (cytosol)
   Genes: 997824.3.2948_56.peg or 997824.3.2949_56.peg

141. SKF 96990 Glucuronide beta-glucuronidase (RPN_96990_GLC_GLCAASE)
   H2O + SKF 96990 Glucuronide => D-glucuronate + SKF 96990  (cytosol)
   Genes: 997824.3.2948_56.peg or 997824.3.2949_56.peg

142. SKF 89124 Glucuronide beta-glucuronidase (RPN_OH_GLC_GLCAASE)
   H2O + SKF 89124 Glucuronide => D-glucuronate + Hydroxy Ropinirole  (cytosol)
   Genes: 997824.3.2948_56.peg or 997824.3.2949_56.peg

143. rosuvastatin-glucuronide beta-glucuronidase (RSVGLUC_GLCAASE)
   2 H2O + rosuvastatin-glucuronide => 2 D-glucuronate + 2 H+ + rosuvastatin  (cytosol)
   Genes: 997824.3.2948_56.peg or 997824.3.2949_56.peg

144. R-6-Hydroxywarfarin Glucuronate beta-glucuronidase (R_6OH_WARF_GLC_GLCAASE)
   R-6-Hydroxywarfarin Glucuronate + H2O => R-6-Hydroxywarfarin + D-glucuronate + 2 H+  (cytosol)
   Genes: 997824.3.2948_56.peg or 997824.3.2949_56.peg

145. R-7-Hydroxy Warfarin Glucuronate beta-glucuronidase (R_7OH_WARF_GLC_GLCAASE)
   R-7-Hydroxy Warfarin Glucuronate + H2O => R-7-Hydroxywarfarin + D-glucuronate + 2 H+  (cytosol)
   Genes: 997824.3.2948_56.peg or 997824.3.2949_56.peg

146. R-8-Hydroxywarfarin Glucuronate beta-glucuronidase (R_8OH_WARF_GLC_GLCAASE)
   R-8-Hydroxywarfarin Glucuronate + H2O => R-8-Hydroxywarfarin + D-glucuronate + 2 H+  (cytosol)
   Genes: 997824.3.2948_56.peg or 997824.3.2949_56.peg

147. SCH 488128 beta-glucuronidase (SCH_488128_GLCAASE)
   H2O + SCH 488128 => Ezetimibe + D-glucuronate  (cytosol)
   Genes: 997824.3.2948_56.peg or 997824.3.2949_56.peg

148. SCH 57871 Glucuronide beta-glucuronidase (SCH_57871_GLC_GLCAASE)
   H2O + SCH 57871 Glucuronide => D-glucuronate + SCH 57871  (cytosol)
   Genes: 997824.3.2948_56.peg or 997824.3.2949_56.peg

149. Nw 1689 Acyl Glucuronide beta-glucuronidase (SFND_1689_GLC_GLCAASE)
   H2O + Nw 1689 Acyl Glucuronide => D-glucuronate + H+ + Nw 1689 (N-Dealkylated Safinamide)  (cytosol)
   Genes: 997824.3.2948_56.peg or 997824.3.2949_56.peg

150. Sulfathiazole Glucuronide beta-glucuronidase (SFTZ_GLC_GLCAASE)
   H2O + Sulfathiazole Glucuronide => D-glucuronate + Sulfathiazole  (cytosol)
   Genes: 997824.3.2948_56.peg or 997824.3.2949_56.peg

151. simvastatin-acyl-glucuronide beta-glucuronidase (SIMVGLUC_GLCAASE)
   H2O + simvastatin-acyl-glucuronide => D-glucuronate + H+ + simvastatin dihydroxy acid form  (cytosol)
   Genes: 997824.3.2948_56.peg or 997824.3.2949_56.peg

152. 2-Sulfamoylacetylphenol Glucuronide beta-glucuronidase (SMAP_GLC_GLCAASE)
   H2O + 2-Sulfamoylacetylphenol Glucuronide => D-glucuronate + H+ + 2-Sulfamoylacetylphenol  (cytosol)
   Genes: 997824.3.2948_56.peg or 997824.3.2949_56.peg

153. SN38 glucuronide beta-glucuronidase (SN38G_GLCAASE)
   H2O + SN38 glucuronide => D-glucuronate + H+ + SN-38  (cytosol)
   Genes: 997824.3.2948_56.peg or 997824.3.2949_56.peg

154. Sulfinpyrazone Glucuronide beta-glucuronidase (SPZ_GLC_GLCAASE)
   H2O + Sulfinpyrazone Glucuronide => D-glucuronate + Sulfinpyrazone  (cytosol)
   Genes: 997824.3.2948_56.peg or 997824.3.2949_56.peg

155. Sulfinpyrazone Sulfone Glucuronide beta-glucuronidase (SPZ_SFN_GLC_GLCAASE)
   H2O + Sulfinpyrazone Sulfone Glucuronide => D-glucuronate + Sulfinpyrazone Sulfone  (cytosol)
   Genes: 997824.3.2948_56.peg or 997824.3.2949_56.peg

156. Sitagliptin M3 (Ether Glucuronide Conjugate Of A Hydroxylated Derivative) beta-glucuronidase (STG_M3_GLCAASE)
   H2O + Sitagliptin M3 (Ether Glucuronide Conjugate Of A Hydroxylated Derivative) => D-glucuronate + Sitagliptin  (cytosol)
   Genes: 997824.3.2948_56.peg or 997824.3.2949_56.peg

157. Sitagliptin M4 (N-Carbomyl Glucuronide Conjugate) beta-glucuronidase (STG_M4_GLCAASE)
   H2O + H+ + Sitagliptin M4 (N-Carbomyl Glucuronide Conjugate) => CO2 + D-glucuronate + Sitagliptin  (cytosol)
   Genes: 997824.3.2948_56.peg or 997824.3.2949_56.peg

158. S-4-Hydroxywarfarin Glucuronate beta-glucuronidase (S_4OH_WARF_GLC_GLCAASE)
   S-4-Hydroxywarfarin Glucuronate + H2O => S-4-Hydroxywarfarin + D-glucuronate + 2 H+  (cytosol)
   Genes: 997824.3.2948_56.peg or 997824.3.2949_56.peg

159. S-6-Hydroxywarfarin Glucuronate beta-glucuronidase (S_6OH_WARF_GLC_GLCAASE)
   S-6-Hydroxywarfarin Glucuronate + H2O => S-6-Hydroxywarfarin + D-glucuronate + 2 H+  (cytosol)
   Genes: 997824.3.2948_56.peg or 997824.3.2949_56.peg

160. N-(2-Methyl-3-Chlorophenyl)-Anthranilic Acid beta-glucuronidase (TAT_GLCAASE)
   H2O + N-(2-Methyl-3-Chlorophenyl)-Anthranilic Acid => D-glucuronate + H+ + Tolfenamic Acid  (cytosol)
   Genes: 997824.3.2948_56.peg or 997824.3.2949_56.peg

161. Troglitazone Glucuronide beta-glucuronidase (TGZ_GLC_GLCAASE)
   H2O + Troglitazone Glucuronide => D-glucuronate + Troglitazone  (cytosol)
   Genes: 997824.3.2948_56.peg or 997824.3.2949_56.peg

162. NAD(P) transhydrogenase, periplasmatic (THD2pp), EC 1.6.1.1
   2 H+ [periplasm] + NADH [cytosol] + NADP+ [cytosol] => 2 H+ [cytosol] + NAD+ [cytosol] + NADPH [cytosol]

163. N-(2-Hydroxymethyl-3-Chlorophenyl)-Anthranilic Acid beta-glucuronidase (TLF_A_M1_GLCAASE)
   H2O + N-(2-Hydroxymethyl-3-Chlorophenyl)-Anthranilic Acid => D-glucuronate + H+ + Tolfenamic Acid 2  (cytosol)
   Genes: 997824.3.2948_56.peg or 997824.3.2949_56.peg

164. N-(2-Hydroxymethyl-3-Chloro-4-Hydroxyphenyl)-Anthranilic Acid beta-glucuronidase (TLF_A_M2_GLCAASE)
   H2O + N-(2-Hydroxymethyl-3-Chloro-4-Hydroxyphenyl)-Anthranilic Acid => D-glucuronate + H+ + Tolfenamic Acid 2A  (cytosol)
   Genes: 997824.3.2948_56.peg or 997824.3.2949_56.peg

165. N-(2-Formyl-3-Chlorophenyl) Anthranilic Acid beta-glucuronidase (TLF_A_M3_GLCAASE)
   H2O + N-(2-Formyl-3-Chlorophenyl) Anthranilic Acid => D-glucuronate + H+ + Tolfenamic Acid 3  (cytosol)
   Genes: 997824.3.2948_56.peg or 997824.3.2949_56.peg

166. Tolfenamic Acid M4A beta-glucuronidase (TLF_A_M4A_GLCAASE)
   H2O + Tolfenamic Acid M4A => D-glucuronate + H+ + Tolfenamic Acid 1A  (cytosol)
   Genes: 997824.3.2948_56.peg or 997824.3.2949_56.peg

167. N-(2-Methyl-3- Chloro-4-Hydroxyphenyl)-Anthranilic Acid beta-glucuronidase (TLF_A_M4_GLCAASE)
   H2O + N-(2-Methyl-3- Chloro-4-Hydroxyphenyl)-Anthranilic Acid => D-glucuronate + H+ + Tolfenamic Acid 1A  (cytosol)
   Genes: 997824.3.2948_56.peg or 997824.3.2949_56.peg

168. Tolfenamic Acid M5A beta-glucuronidase (TLF_A_M5A_GLCAASE)
   H2O + Tolfenamic Acid M5A => D-glucuronate + Tolfenamic Acid 1B  (cytosol)
   Genes: 997824.3.2948_56.peg or 997824.3.2949_56.peg

169. Tolfenamic Acid M5B beta-glucuronidase (TLF_A_M5B_GLCAASE)
   H2O + Tolfenamic Acid M5B => D-glucuronate + N-(2-Methyl-3-Chloro-5-Hydroxyphenyl)-Anthranilic Acid  (cytosol)
   Genes: 997824.3.2948_56.peg or 997824.3.2949_56.peg

170. N-(2-Methyl-3-Chloro-5-Hydroxyphenyl)-Anthranilic Acid beta-glucuronidase (TLF_A_M5_GLCAASE)
   H2O + N-(2-Methyl-3-Chloro-5-Hydroxyphenyl)-Anthranilic Acid => D-glucuronate + H+ + Tolfenamic Acid 1B  (cytosol)
   Genes: 997824.3.2948_56.peg or 997824.3.2949_56.peg

171. N-(2-Carboxy-3-Chlorophenyl)-Anthranilic Acid beta-glucuronidase (TLF_A_M6_GLCAASE)
   H2O + N-(2-Carboxy-3-Chlorophenyl)-Anthranilic Acid => D-glucuronate + H+ + Tolfenamic Acid 4  (cytosol)
   Genes: 997824.3.2948_56.peg or 997824.3.2949_56.peg

172. N-(2-Methyl-3-Chloro-4-Metoxyphenyl)-Anthranilic Acid beta-glucuronidase (TLF_A_M9_GLCAASE)
   H2O + N-(2-Methyl-3-Chloro-4-Metoxyphenyl)-Anthranilic Acid => D-glucuronate + H+ + Tolfenamic Acid 1X  (cytosol)
   Genes: 997824.3.2948_56.peg or 997824.3.2949_56.peg

173. Telmisartan Glucuronide beta-glucuronidase (TLMS_GLC_GLCAASE)
   H2O + Telmisartan Glucuronide => D-glucuronate + H+ + Telmisartan  (cytosol)
   Genes: 997824.3.2948_56.peg or 997824.3.2949_56.peg

174. Tolcapone N-Acetyl Amino Glucuronide beta-glucuronidase (TOLCP_AC_GLC_GLCAASE)
   H2O + Tolcapone N-Acetyl Amino Glucuronide => D-glucuronate + Tolcapone N-Acetyl Amino Metabolite  (cytosol)
   Genes: 997824.3.2948_56.peg or 997824.3.2949_56.peg

175. Tolcapone Amine Glucuronide beta-glucuronidase (TOLCP_AM_GLC_GLCAASE)
   H2O + Tolcapone Amine Glucuronide => D-glucuronate + Tolcapone Amine Derivative  (cytosol)
   Genes: 997824.3.2948_56.peg or 997824.3.2949_56.peg

176. Tolcapone 3-Beta-D-Glucuronide beta-glucuronidase (TOLCP_GLC_GLCAASE)
   H2O + Tolcapone 3-Beta-D-Glucuronide => D-glucuronate + Tolcapone  (cytosol)
   Genes: 997824.3.2948_56.peg or 997824.3.2949_56.peg

177. Tempol 1-O-Glucuronide And 4-O-Glucoside beta-glucuronidase (TPNO_1GLC_4G_GLCAASE)
   H2O + Tempol 1-O-Glucuronide And 4-O-Glucoside => D-glucuronate + H+ + Tempol 4-O-Glucoside  (cytosol)
   Genes: 997824.3.2948_56.peg or 997824.3.2949_56.peg

178. Tempol 4-O-Glucuronide beta-glucuronidase (TPNO_4GLC_GLCAASE)
   H2O + Tempol 4-O-Glucuronide => D-glucuronate + H+ + Tempol Hydroxylamine  (cytosol)
   Genes: 997824.3.2948_56.peg or 997824.3.2949_56.peg

179. thiomethyl-sulphoxide-acetaminophen-glucuronide beta-glucuronidase (TSACMGLUC_GLCAASE)
   H2O + thiomethyl-sulphoxide-acetaminophen-glucuronide => D-glucuronate + thiomethyl-sulphoxide-conjugate-acetaminophen  (cytosol)
   Genes: 997824.3.2948_56.peg or 997824.3.2949_56.peg

180. Eltrombopag M3 (Glucuronide Conjugate) beta-glucuronidase (ELTR_M3_GLCAASE)
   2 S-Adenosyl-L-homocysteine + Eltrombopag M3 (Glucuronide Conjugate) + 4 H+ + 2 NADH => 2 S-Adenosyl-L-methionine + D-glucuronate + 2 NAD+ + Sb-611855 (Intermediate Of M3)  (cytosol)
   Genes: 997824.3.2948_56.peg or 997824.3.2949_56.peg

181. glucuronide-conjugate of 3-methoxy-acetaminophen beta-glucuronidase (GLC3MEACP_GLCAASE)
   S-Adenosyl-L-methionine + glucuronide-conjugate of 3-methoxy-acetaminophen + H2O => 3-methoxy-acetaminophen + S-Adenosyl-L-homocysteine + D-glucuronate + H+  (cytosol)
   Genes: 997824.3.2948_56.peg or 997824.3.2949_56.peg